A KEGG organism pathway
Organism: Agromyces larvae (Prokaryotes > Bacteria > Actinomycetota > Agromyces) (part 6 of 7)
Derived from the reference map by orthology, which does not show that the pathway is active here.

Further reactions:
- 2-Oxobutanoate <=> Propanoyl-CoA. 2-Oxobutanoate + CoA <=> Propanoyl-CoA + Formate (R06987, EC 2.3.1.54). Catalysed by formate C-acetyltransferase: pflB.
- 2-Oxobutanoate <=> 2-(alpha-Hydroxypropyl)thiamine diphosphate. 2-Oxobutanoate + Thiamin diphosphate <=> 2-(alpha-Hydroxypropyl)thiamine diphosphate + CO2 (R10996, EC 1.2.4.4). Catalysed by 2-oxoisovalerate dehydrogenase E1 component subunit alpha: pdhA, MTO99_14275; 2-oxoisovalerate dehydrogenase E1 component subunit beta: MTO99_02725, MTO99_14270.
- 2-(alpha-Hydroxypropyl)thiamine diphosphate <=> Enzyme N6-(S-propyldihydrolipoyl)lysine. 2-(alpha-Hydroxypropyl)thiamine diphosphate + Enzyme N6-(lipoyl)lysine <=> Enzyme N6-(S-propyldihydrolipoyl)lysine + Thiamin diphosphate (R10997, EC 1.2.4.4). Catalysed by 2-oxoisovalerate dehydrogenase E1 component subunit alpha: pdhA, MTO99_14275; 2-oxoisovalerate dehydrogenase E1 component subunit beta: MTO99_02725, MTO99_14270.
- (S)-3-Methyl-2-oxopentanoic acid <=> L-Isoleucine. L-Isoleucine + NAD+ + H2O <=> (S)-3-Methyl-2-oxopentanoic acid + Ammonia + NADH + H+ (R02196, EC 1.4.1.9). Catalysed by leucine dehydrogenase: MTO99_10050.
- (S)-3-Methyl-2-oxopentanoic acid <=> [Dihydrolipoyllysine-residue (2-methylpropanoyl)transferase] S-(2-methylbutanoyl)dihydrolipoyllysine. (S)-3-Methyl-2-oxopentanoic acid + Enzyme N6-(lipoyl)lysine <=> [Dihydrolipoyllysine-residue (2-methylpropanoyl)transferase] S-(2-methylbutanoyl)dihydrolipoyllysine + CO2 (R04225, EC 1.2.4.4). Catalysed by 2-oxoisovalerate dehydrogenase E1 component subunit alpha: pdhA, MTO99_14275; 2-oxoisovalerate dehydrogenase E1 component subunit beta: MTO99_02725, MTO99_14270.
- (S)-2-Methylbutanoyl-CoA <=> [Dihydrolipoyllysine-residue (2-methylpropanoyl)transferase] S-(2-methylbutanoyl)dihydrolipoyllysine. (S)-2-Methylbutanoyl-CoA + Enzyme N6-(dihydrolipoyl)lysine <=> CoA + [Dihydrolipoyllysine-residue (2-methylpropanoyl)transferase] S-(2-methylbutanoyl)dihydrolipoyllysine (R03174, EC 2.3.1.168). Catalysed by 2-oxoisovalerate dehydrogenase E2 component (dihydrolipoyl transacylase): MTO99_02730, MTO99_14265.
- alpha-D-Glucose <=> D-Fructose (R00878, EC 5.3.1.5). Catalysed by xylose isomerase: xylA (MTO99_00040).
- D-Fructose 1-phosphate <=> Glycerone phosphate. D-Fructose 1-phosphate <=> Glycerone phosphate + D-Glyceraldehyde (R02568, EC 4.1.2.13). Catalysed by fructose-bisphosphate aldolase, class II: fbaA.
- alpha-D-Glucose <=> beta-D-Glucose (R01602, EC 5.1.3.3). Catalysed by aldose 1-epimerase: MTO99_09845.
- beta-D-Glucose <=> beta-D-Glucose 6-phosphate. ATP + beta-D-Glucose <=> ADP + beta-D-Glucose 6-phosphate (R01600, EC 2.7.1.2). Catalysed by glucokinase: MTO99_02375, MTO99_03475, MTO99_09950.
- beta-D-Glucose <=> beta-D-Glucose 6-phosphate. Polyphosphate + beta-D-Glucose <=> Polyphosphate + beta-D-Glucose 6-phosphate (R02187, EC 2.7.1.63). Catalysed by polyphosphate glucokinase: MTO99_04355.
- CTP <=> CMP. CTP + H2O <=> CMP + Diphosphate (R00515, EC 3.6.1.-). Catalysed by nucleoside triphosphate pyrophosphatase: MTO99_01335.
- CMP <=> Cytidine. CMP + H2O <=> Cytidine + Orthophosphate (R00511, EC 3.1.3.5). Catalysed by 5'-nucleotidase: MTO99_09595, MTO99_11315; 5'-nucleotidase: MTO99_13110.
- Cytidine <=> Uridine. Cytidine + H2O <=> Uridine + Ammonia (R01878, EC 3.5.4.5). Catalysed by cytidine deaminase: MTO99_01280.
- Uridine <=> Uracil. Uridine + H2O <=> Uracil + D-Ribose (R01080, EC 3.2.2.3). Catalysed by inosine/uridine nucleosidase: MTO99_13165.
- Uracil <=> Pseudouridine 5'-phosphate. Uracil + D-Ribose 5-phosphate <=> Pseudouridine 5'-phosphate + H2O (R01055, EC 4.2.1.70). Catalysed by pseudouridylate synthase: MTO99_01140.
- CMP <=> Cytidine. ATP + Cytidine <=> ADP + CMP (R00513, EC 2.7.1.48). Catalysed by uridine kinase: MTO99_02335.
- CMP <=> Cytidine. UTP + Cytidine <=> UDP + CMP (R00516). Catalysed by uridine kinase: MTO99_02335.
- CMP <=> Cytidine. GTP + Cytidine <=> GDP + CMP (R00517, EC 2.7.1.48). Catalysed by uridine kinase: MTO99_02335.
- CMP <=> Cytidine. dATP + Cytidine <=> dADP + CMP (R01548). Catalysed by uridine kinase: MTO99_02335.
- CMP <=> Cytidine. dGTP + Cytidine <=> dGDP + CMP (R02091). Catalysed by uridine kinase: MTO99_02335.
- CMP <=> Cytidine. dCTP + Cytidine <=> dCDP + CMP (R02371). Catalysed by uridine kinase: MTO99_02335.
- CMP <=> Cytidine. dUTP + Cytidine <=> dUDP + CMP (R02372). Catalysed by uridine kinase: MTO99_02335.
- CDP <=> CMP. ATP + CMP <=> ADP + CDP (R00512, EC 2.7.4.25). Catalysed by CMP/dCMP kinase: cmk (MTO99_03225).
- dCTP <=> dCMP. dCTP + H2O <=> dCMP + Diphosphate (R01668, EC 3.6.1.12). Catalysed by dCTP diphosphatase: MTO99_11770.
- dCTP <=> dUTP. dCTP + H2O <=> dUTP + Ammonia (R02325, EC 3.5.4.13). Catalysed by dCTP deaminase: dcd (MTO99_14040).
- dUDP <=> dUMP. ATP + dUMP <=> ADP + dUDP (R02098, EC 2.7.4.9). Catalysed by dTMP kinase: tmk.
- Cadaverine <=> 5-Aminopentanal. Cadaverine + H2O + Oxygen <=> 5-Aminopentanal + Ammonia + Hydrogen peroxide (R06740, EC 1.4.3.21). Catalysed by primary-amine oxidase: MTO99_00975.
- L-Serine <=> Dehydroalanine. L-Serine <=> Dehydroalanine + H2O (R00590, EC 4.3.1.17). Catalysed by L-serine dehydratase: MTO99_08695.
- L-Serine <=> L-Cysteine. L-Serine + Hydrogen sulfide <=> L-Cysteine + H2O (R00891, EC 4.2.1.22). Catalysed by cystathionine beta-synthase: MTO99_17860.
- L-Serine <=> 5,10-Methylenetetrahydromethanopterin. L-Serine + 5,6,7,8-Tetrahydromethanopterin <=> 5,10-Methylenetetrahydromethanopterin + Glycine + H2O (R09099, EC 2.1.2.1). Catalysed by glycine hydroxymethyltransferase: MTO99_09900.
- Chitin <=> N-Acetyl-D-glucosamine. Chitin + H2O <=> N-Acetyl-D-glucosamine + Chitin (R01206, EC 3.2.1.14). Catalysed by chitinase: MTO99_07550.
- Chitin <=> Chitobiose. Chitin + H2O <=> Chitobiose + Chitin (R02334, EC 3.2.1.14). Catalysed by chitinase: MTO99_07550.
- Chitobiose <=> N-Acetyl-D-glucosamine. Chitobiose + H2O <=> 2 N-Acetyl-D-glucosamine (R00022, EC 3.2.1.52). Catalysed by beta-N-acetylhexosaminidase: MTO99_04935, MTO99_09955; hexosaminidase: MTO99_09905, MTO99_16255, MTO99_16570.
- Uroporphyrinogen I <=> Coproporphyrinogen I. Uroporphyrinogen I <=> Coproporphyrinogen I + 4 CO2 (R04972, EC 4.1.1.37). Catalysed by uroporphyrinogen decarboxylase: hemE.
- Heme <=> Heme O. Heme + H2O + trans,trans-Farnesyl diphosphate <=> Heme O + Diphosphate (R07411, EC 2.5.1.141). Catalysed by heme o synthase: MTO99_05160.
- Heme O <=> Heme A. Heme O + H2O + 2 Acceptor <=> Heme A + 2 Reduced acceptor (R07412, EC 1.17.99.9). Catalysed by heme a synthase: MTO99_05155.
- Heme <=> Biliverdin. Heme + 6 Reduced ferredoxin + 3 Oxygen + 6 H+ <=> Biliverdin + Fe2+ + CO + 6 Oxidized ferredoxin + 3 H2O (R11579, EC 1.14.15.20). Catalysed by heme oxygenase (biliverdin-producing, ferredoxin): MTO99_07245.
- Hydroxyproline <=> L-1-Pyrroline-3-hydroxy-5-carboxylate. Hydroxyproline + NAD+ <=> L-1-Pyrroline-3-hydroxy-5-carboxylate + NADH + H+ (R03291, EC 1.5.1.2). Catalysed by pyrroline-5-carboxylate reductase: proC.
- Hydroxyproline <=> L-1-Pyrroline-3-hydroxy-5-carboxylate. Hydroxyproline + NADP+ <=> L-1-Pyrroline-3-hydroxy-5-carboxylate + NADPH + H+ (R03293, EC 1.5.1.2). Catalysed by pyrroline-5-carboxylate reductase: proC.
- L-Proline <=> D-Proline (R01255, EC 5.1.1.4). Catalysed by proline racemase: MTO99_06335.
- alpha-D-Ribose 1-phosphate <=> D-Ribose 5-phosphate (R01057, EC 5.4.2.2). Catalysed by phosphoglucomutase: pgm.
- UMP <=> UTP. UTP + H2O <=> UMP + Diphosphate (R00662, EC 3.6.1.-). Catalysed by nucleoside triphosphate pyrophosphatase: MTO99_01335.
- UMP <=> Uridine. UMP + H2O <=> Uridine + Orthophosphate (R00963, EC 3.1.3.5). Catalysed by 5'-nucleotidase: MTO99_09595, MTO99_11315; 5'-nucleotidase: MTO99_13110.
- UMP <=> Uracil. UMP + Diphosphate <=> Uracil + 5-Phospho-alpha-D-ribose 1-diphosphate (R00966, EC 2.4.2.9). Catalysed by uracil phosphoribosyltransferase: upp (MTO99_16545); pyrimidine operon attenuation protein / uracil phosphoribosyltransferase: pyrR (MTO99_05430).
- UMP <=> Uridine. UTP + Uridine <=> UDP + UMP (R00967). Catalysed by uridine kinase: MTO99_02335.
- UMP <=> Uridine. GTP + Uridine <=> GDP + UMP (R00968, EC 2.7.1.48). Catalysed by uridine kinase: MTO99_02335.
- UMP <=> Uridine. ITP + Uridine <=> IDP + UMP (R00970). Catalysed by uridine kinase: MTO99_02335.
- UMP <=> Uridine. dGTP + Uridine <=> dGDP + UMP (R01880). Catalysed by uridine kinase: MTO99_02335.
- UMP <=> Uridine. dTTP + Uridine <=> dTDP + UMP (R02097). Catalysed by uridine kinase: MTO99_02335.
- UMP <=> Uridine. dCTP + Uridine <=> dCDP + UMP (R02327). Catalysed by uridine kinase: MTO99_02335.
- UMP <=> Uridine. dUTP + Uridine <=> dUDP + UMP (R02332). Catalysed by uridine kinase: MTO99_02335.
- Thiamin diphosphate <=> Thiamin monophosphate. Thiamin diphosphate + H2O <=> Thiamin monophosphate + Orthophosphate (R00615, EC 3.6.1.-). Catalysed by ribosome biogenesis GTPase / thiamine phosphate phosphatase: rsgA.
- Thiamin diphosphate <=> Thiamin triphosphate. Thiamin diphosphate + ADP <=> Thiamin triphosphate + AMP (R11319, EC 2.7.4.3). Catalysed by adenylate kinase: MTO99_10410.
- 1-Phosphatidyl-D-myo-inositol <=> Inositol 1-phosphate. 1-Phosphatidyl-D-myo-inositol + H2O <=> Inositol 1-phosphate + 1,2-Diacyl-sn-glycerol (R03332, EC 3.1.4.3). Catalysed by phospholipase C: MTO99_06105.
- Inositol 1-phosphate <=> myo-Inositol. Inositol 1-phosphate + H2O <=> myo-Inositol + Orthophosphate (R01185, EC 3.1.3.25). Catalysed by myo-inositol-1(or 4)-monophosphatase: MTO99_16865.
- 2,4,6/3,5-Pentahydroxycyclohexanone <=> 3D-3,5/4-Trihydroxycyclohexane-1,2-dione. 2,4,6/3,5-Pentahydroxycyclohexanone <=> 3D-3,5/4-Trihydroxycyclohexane-1,2-dione + H2O (R02782, EC 4.2.1.44). Catalysed by inosose dehydratase: MTO99_15220.
- 3D-3,5/4-Trihydroxycyclohexane-1,2-dione <=> 5-Deoxy-D-glucuronate. 3D-3,5/4-Trihydroxycyclohexane-1,2-dione + H2O <=> 5-Deoxy-D-glucuronate (R08603, EC 3.7.1.22). Catalysed by 3D-(3,5/4)-trihydroxycyclohexane-1,2-dione acylhydrolase (decyclizing): iolD (MTO99_15270).
- 2-Polyprenyl-6-methoxy-1,4-benzoquinone <=> 2-Polyprenyl-3-methyl-6-methoxy-1,4-benzoquinone. 2-Polyprenyl-6-methoxy-1,4-benzoquinone + S-Adenosyl-L-methionine <=> 2-Polyprenyl-3-methyl-6-methoxy-1,4-benzoquinone + S-Adenosyl-L-homocysteine (R08774). Catalysed by demethylmenaquinone methyltransferase / 2-methoxy-6-polyprenyl-1,4-benzoquinol methylase: MTO99_16770.
- Links Ubiquinol and Ubiquinone. 2 Ubiquinol + Oxygen + 4 H+ <=> 2 Ubiquinone + 2 H2O + 4 H+ (R11325, EC 7.1.1.7). Catalysed by cytochrome bd ubiquinol oxidase subunit I: MTO99_03675; cytochrome bd ubiquinol oxidase subunit II: cydB (MTO99_03680).
- meso-2,6-Diaminoheptanedioate <=> UDP-N-acetylmuramoyl-L-alanyl-gamma-D-glutamyl-meso-2,6-diaminopimelate. ATP + UDP-N-acetylmuramoyl-L-alanyl-D-glutamate + meso-2,6-Diaminoheptanedioate <=> ADP + Orthophosphate + UDP-N-acetylmuramoyl-L-alanyl-gamma-D-glutamyl-meso-2,6-diaminopimelate (R02788, EC 6.3.2.13). Catalysed by UDP-N-acetylmuramoyl-L-alanyl-D-glutamate--2,6-diaminopimelate ligase: MTO99_03535.
- UDP-N-acetylmuramoyl-L-alanyl-gamma-D-glutamyl-meso-2,6-diaminopimelate <=> UDP-N-acetylmuramoyl-L-alanyl-D-glutamyl-6-carboxy-L-lysyl-D-alanyl-D-alanine. ATP + UDP-N-acetylmuramoyl-L-alanyl-gamma-D-glutamyl-meso-2,6-diaminopimelate + D-Alanyl-D-alanine <=> ADP + Orthophosphate + UDP-N-acetylmuramoyl-L-alanyl-D-glutamyl-6-carboxy-L-lysyl-D-alanyl-D-alanine (R04617, EC 6.3.2.10). Catalysed by UDP-N-acetylmuramoyl-tripeptide--D-alanyl-D-alanine ligase: MTO99_03540.
- UDP-N-acetylmuramoyl-L-alanyl-D-glutamyl-6-carboxy-L-lysyl-D-alanyl-D-alanine <=> Undecaprenyl-diphospho-N-acetylmuramoyl-L-alanyl-D-glutamyl-meso-2,6-diaminopimeloyl-D-alanyl-D-alanine. UDP-N-acetylmuramoyl-L-alanyl-D-glutamyl-6-carboxy-L-lysyl-D-alanyl-D-alanine + di-trans,poly-cis-Undecaprenyl phosphate <=> UMP + Undecaprenyl-diphospho-N-acetylmuramoyl-L-alanyl-D-glutamyl-meso-2,6-diaminopimeloyl-D-alanyl-D-alanine (R05630, EC 2.7.8.13). Catalysed by phospho-N-acetylmuramoyl-pentapeptide-transferase: mraY (MTO99_03545).
- Undecaprenyl-diphospho-N-acetylmuramoyl-L-alanyl-D-glutamyl-meso-2,6-diaminopimeloyl-D-alanyl-D-alanine <=> Undecaprenyl-diphospho-N-acetylmuramoyl-(N-acetylglucosamine)-L-alanyl-D-glutamyl-meso-2,6-diaminopimeloyl-D-alanyl-D-alanine. Undecaprenyl-diphospho-N-acetylmuramoyl-L-alanyl-D-glutamyl-meso-2,6-diaminopimeloyl-D-alanyl-D-alanine + UDP-N-acetyl-alpha-D-glucosamine <=> Undecaprenyl-diphospho-N-acetylmuramoyl-(N-acetylglucosamine)-L-alanyl-D-glutamyl-meso-2,6-diaminopimeloyl-D-alanyl-D-alanine + UDP (R05032, EC 2.4.1.227). Catalysed by UDP-N-acetylglucosamine--N-acetylmuramyl-(pentapeptide) pyrophosphoryl-undecaprenol N-acetylglucosamine transferase: murG (MTO99_03560).
- Sucrose <=> D-Glucose + D-Fructose. Sucrose + H2O <=> D-Fructose + D-Glucose (R00801, EC 3.2.1.20). Catalysed by alpha-glucosidase: MTO99_16375, MTO99_16825, MTO99_16880, MTO99_16900.
- alpha,alpha-Trehalose <=> D-Glucose. alpha,alpha-Trehalose + Orthophosphate <=> D-Glucose + beta-D-Glucose 1-phosphate (R02727, EC 2.4.1.64). Catalysed by alpha,alpha-trehalose phosphorylase: MTO99_14810.
- UDP-glucose <=> alpha,alpha'-Trehalose 6-phosphate. UDP-glucose + alpha-D-Glucose 6-phosphate <=> UDP + alpha,alpha'-Trehalose 6-phosphate (R02737, EC 2.4.1.15). Catalysed by trehalose 6-phosphate synthase: MTO99_06730.
- Cellobiose <=> D-Glucose. Cellobiose + H2O <=> 2 D-Glucose (R00306, EC 3.2.1.21). Catalysed by beta-glucosidase: MTO99_00045, MTO99_00090, MTO99_13970, MTO99_15885; beta-glucosidase: MTO99_06370, MTO99_16185.
- Cellulose <=> Cellodextrin. Cellulose + H2O <=> Cellulose + Cellodextrin (R11307, EC 3.2.1.4). Catalysed by endoglucanase: MTO99_16010, MTO99_16140.
- Cellodextrin <=> Cellobiose. Cellodextrin + (n-2) H2O <=> (n-2) D-Glucose + Cellobiose (R02887, EC 3.2.1.21). Catalysed by beta-glucosidase: MTO99_00045, MTO99_00090, MTO99_13970, MTO99_15885; beta-glucosidase: MTO99_06370, MTO99_16185.
- Cellodextrin <=> Cellobiose (R11308, EC 3.2.1.4). Catalysed by endoglucanase: MTO99_16010, MTO99_16140.
- beta-D-Glucoside <=> D-Glucose. beta-D-Glucoside + H2O <=> D-Glucose + ROH (R03527, EC 3.2.1.21). Catalysed by beta-glucosidase: MTO99_00045, MTO99_00090, MTO99_13970, MTO99_15885; beta-glucosidase: MTO99_06370, MTO99_16185.
- D-Glucuronolactone <=> D-Glucarate. D-Glucuronolactone + NAD+ + 2 H2O <=> D-Glucarate + NADH + H+ (R02957, EC 1.2.1.3). Catalysed by aldehyde dehydrogenase (NAD+): MTO99_02390.
- 5-Dehydro-4-deoxy-D-glucarate <=> 2,5-Dioxopentanoate. 5-Dehydro-4-deoxy-D-glucarate <=> 2,5-Dioxopentanoate + H2O + CO2 (R02279, EC 4.2.1.41). Catalysed by 5-dehydro-4-deoxyglucarate dehydratase: MTO99_19005.
- L-Xylulose <=> L-Xylulose 1-phosphate. ATP + L-Xylulose <=> ADP + L-Xylulose 1-phosphate (R01902, EC 2.7.1.5). Catalysed by rhamnulokinase: MTO99_16060.
- L-Arabinose <=> L-Ribulose (R01761, EC 5.3.1.4). Catalysed by L-arabinose isomerase: araA (MTO99_17945).
- O-Succinyl-L-homoserine <=> 2-Oxobutanoate. O-Succinyl-L-homoserine + H2O <=> 2-Oxobutanoate + Succinate + Ammonia (R00999, EC 2.5.1.48). Catalysed by cystathionine gamma-synthase: MTO99_17865, MTO99_18885.
- O-Succinyl-L-homoserine <=> L-Homocysteine. O-Succinyl-L-homoserine + Hydrogen sulfide <=> L-Homocysteine + Succinate (R01288, EC 2.5.1.48). Catalysed by cystathionine gamma-synthase: MTO99_17865, MTO99_18885.
- Indole-3-acetaldehyde <=> Indole-3-acetate. Indole-3-acetaldehyde + NAD+ + H2O <=> Indole-3-acetate + NADH + H+ (R02678, EC 1.2.1.3). Catalysed by aldehyde dehydrogenase (NAD+): MTO99_02390.
- (Indol-3-yl)acetamide <=> Indole-3-acetate. (Indol-3-yl)acetamide + H2O <=> Indole-3-acetate + Ammonia (R03096, EC 3.5.1.4). Catalysed by amidase: MTO99_01905.
- Phenylacetyl-CoA <=> Phenylacetic acid. Phenylacetyl-CoA + H2O <=> Phenylacetic acid + CoA (R09840, EC 3.1.2.-). Catalysed by acyl-CoA thioesterase: paaI (MTO99_14910).
- L-Formylkynurenine <=> Formylanthranilate. L-Formylkynurenine + H2O <=> Formylanthranilate + L-Alanine (R03936, EC 3.7.1.3). Catalysed by kynureninase: MTO99_12575.
- Anthranilate <=> L-Kynurenine. L-Kynurenine + H2O <=> Anthranilate + L-Alanine (R00987, EC 3.7.1.3). Catalysed by kynureninase: MTO99_12575.
- 3-Hydroxyanthranilate <=> Cinnavalininate. 2 3-Hydroxyanthranilate + 4 Oxygen <=> Cinnavalininate + 2 Superoxide + 2 Hydrogen peroxide + 2 H+ (R02670, EC 1.11.1.6). Catalysed by catalase: MTO99_12630.
- Nicotinate D-ribonucleotide <=> Nicotinate. Nicotinate D-ribonucleotide + Diphosphate + ADP + Orthophosphate <=> Nicotinate + 5-Phospho-alpha-D-ribose 1-diphosphate + ATP + H2O + H+ (R01724, EC 6.3.4.21). Catalysed by nicotinate phosphoribosyltransferase: MTO99_07275.
- Nicotinate <=> Nicotinamide. Nicotinamide + H2O <=> Nicotinate + Ammonia (R01268, EC 3.5.1.19). Catalysed by nicotinamidase/pyrazinamidase: MTO99_00780.
- Nicotinate D-ribonucleotide <=> Deamino-NAD+. Deamino-NAD+ + H2O <=> AMP + Nicotinate D-ribonucleotide (R03004, EC 3.6.1.22). Catalysed by NAD+ diphosphatase: nudC (MTO99_07580).
- Nicotinate D-ribonucleotide <=> Nicotinate D-ribonucleoside. Nicotinate D-ribonucleotide + H2O <=> Nicotinate D-ribonucleoside + Orthophosphate (R03346, EC 3.1.3.5). Catalysed by 5'-nucleotidase: MTO99_09595, MTO99_11315; 5'-nucleotidase: MTO99_13110.
- Nicotinate D-ribonucleoside <=> Nicotinate. Nicotinate D-ribonucleoside + Orthophosphate <=> Nicotinate + alpha-D-Ribose 1-phosphate + H+ (R02295, EC 2.4.2.1). Catalysed by purine-nucleoside phosphorylase: MTO99_01310.
- NAD+ <=> NADP+. ATP + NAD+ <=> ADP + NADP+ (R00104, EC 2.7.1.23). Catalysed by NAD+ kinase: MTO99_03175.
- NAD+ <=> NADP+. NADPH + NAD+ + H+ <=> NADP+ + NADH + H+ (R13176, EC 7.1.1.1). Catalysed by proton-translocating NAD(P)+ transhydrogenase subunit alpha: MTO99_14385, MTO99_14390; proton-translocating NAD(P)+ transhydrogenase subunit beta: MTO99_14380.
- dGDP <=> dGTP. dGTP + Pyruvate <=> dGDP + Phosphoenolpyruvate (R01858, EC 2.7.1.40). Catalysed by pyruvate kinase: pyk.
- dGDP <=> dGMP. ATP + dGMP <=> ADP + dGDP (R02090, EC 2.7.4.8). Catalysed by guanylate kinase: gmk.
- dCDP <=> dCMP. ATP + dCMP <=> ADP + dCDP (R01665, EC 2.7.4.25). Catalysed by CMP/dCMP kinase: cmk.
- dCDP <=> dCMP. dCDP + H2O <=> dCMP + Orthophosphate (R01667, EC 3.6.1.12). Catalysed by dCTP diphosphatase: MTO99_11770.
- 4-Methyl-2-oxopentanoate <=> L-Leucine. L-Leucine + H2O + NAD+ <=> 4-Methyl-2-oxopentanoate + Ammonia + NADH + H+ (R01088, EC 1.4.1.9). Catalysed by leucine dehydrogenase: MTO99_10050.
- Links Enzyme N6-(lipoyl)lysine + 4-Methyl-2-oxopentanoate and [Dihydrolipoyllysine-residue (2-methylpropanoyl)transferase] S-(3-methylbutanoyl)dihydrolipoyllysine. 4-Methyl-2-oxopentanoate + Enzyme N6-(lipoyl)lysine <=> [Dihydrolipoyllysine-residue (2-methylpropanoyl)transferase] S-(3-methylbutanoyl)dihydrolipoyllysine + CO2 (R01702, EC 1.2.4.4). Catalysed by 2-oxoisovalerate dehydrogenase E1 component subunit alpha: pdhA, MTO99_14275; 2-oxoisovalerate dehydrogenase E1 component subunit beta: MTO99_02725, MTO99_14270.
- L-Alanine <=> Pyruvate. L-Alanine + NAD+ + H2O <=> Pyruvate + Ammonia + NADH + H+ (R00396, EC 1.4.1.1). Catalysed by alanine dehydrogenase: ald (MTO99_08930).
- L-Alanine <=> D-Alanine (R00401, EC 5.1.1.1). Catalysed by alanine racemase: alr (MTO99_10300).
- 2,3-Dihydroxytoluene <=> 2-Hydroxy-6-keto-2,4-heptadienoate. 2,3-Dihydroxytoluene + Oxygen <=> 2-Hydroxy-6-keto-2,4-heptadienoate (R04089, EC 1.13.11.2). Catalysed by catechol 2,3-dioxygenase: MTO99_12555.
- L-Citrulline <=> L-Arginine. L-Arginine + H2O <=> L-Citrulline + Ammonia (R00552, EC 3.5.3.6). Catalysed by arginine deiminase: MTO99_14200.
- 4-Guanidinobutanamide <=> 4-Guanidinobutanoate. 4-Guanidinobutanamide + H2O <=> 4-Guanidinobutanoate + Ammonia (R03180, EC 3.5.1.4). Catalysed by amidase: MTO99_01905.
- Indole <=> L-Tryptophan. L-Serine + Indole <=> L-Tryptophan + H2O (R00674, EC 4.2.1.20). Catalysed by tryptophan synthase alpha chain: trpA; tryptophan synthase beta chain: trpB.
- Pyridoxamine phosphate <=> Pyridoxamine. ATP + Pyridoxamine <=> ADP + Pyridoxamine phosphate (R02493, EC 2.7.1.35). Catalysed by pyridoxine kinase: pdxY.
- D-Gluconic acid <=> D-Glucono-1,5-lactone. D-Glucono-1,5-lactone + H2O <=> D-Gluconic acid (R01519, EC 3.1.1.17). Catalysed by gluconolactonase: MTO99_08380.
- D-Gluconic acid <=> 6-Phospho-D-gluconate. ATP + D-Gluconic acid <=> ADP + 6-Phospho-D-gluconate (R01737, EC 2.7.1.12). Catalysed by gluconokinase: MTO99_08315.
- O-Phospho-L-serine <=> L-Cysteine. O-Phospho-L-serine + Hydrogen sulfide <=> L-Cysteine + Orthophosphate (R07274, EC 2.5.1.47). Catalysed by cysteine synthase: cysK.
- Thymine <=> Thymidine. Thymidine + Orthophosphate <=> Thymine + 2-Deoxy-D-ribose 1-phosphate (R01570, EC 2.4.2.4). Catalysed by thymidine phosphorylase: MTO99_01285.
- Thymidine <=> dTMP. ATP + Thymidine <=> ADP + dTMP (R01567, EC 2.7.1.21). Catalysed by thymidine kinase: MTO99_00425.
- dTTP <=> dTMP. dTTP + H2O <=> dTMP + Diphosphate (R11323, EC 3.6.1.-). Catalysed by nucleoside triphosphate pyrophosphatase: MTO99_01335.
- Thymidine <=> dTMP. dTMP + H2O <=> Thymidine + Orthophosphate (R01569, EC 3.1.3.5). Catalysed by 5'-nucleotidase: MTO99_09595, MTO99_11315; 5'-nucleotidase: MTO99_13110.
- 3-Hydroxypimeloyl-CoA <=> 3-Oxopimeloyl-CoA. 3-Hydroxypimeloyl-CoA + NAD+ <=> 3-Oxopimeloyl-CoA + NADH + H+ (R05305, EC 1.1.1.35). Catalysed by 3-hydroxyacyl-CoA dehydrogenase / enoyl-CoA hydratase / 3-hydroxybutyryl-CoA epimerase: MTO99_12790.
- 3-Oxopimeloyl-CoA <=> Glutaryl-CoA. 3-Oxopimeloyl-CoA + CoA <=> Glutaryl-CoA + Acetyl-CoA (R05586, EC 2.3.1.16). Catalysed by acetyl-CoA acyltransferase: MTO99_01060, MTO99_05695.
- Biotin <=> Biotinyl-5'-AMP. ATP + Biotin <=> Diphosphate + Biotinyl-5'-AMP (R01074, EC 6.3.4.15). Catalysed by BirA family transcriptional regulator, biotin operon repressor / biotin---[acetyl-CoA-carboxylase] ligase: MTO99_01375.
- Biotinyl-5'-AMP <=> Holo-[carboxylase]. Biotinyl-5'-AMP + Apo-[carboxylase] <=> AMP + Holo-[carboxylase] (R05145, EC 6.3.4.15). Catalysed by BirA family transcriptional regulator, biotin operon repressor / biotin---[acetyl-CoA-carboxylase] ligase: MTO99_01375.
- HCO3- <=> CO2. HCO3- + H+ <=> CO2 + H2O (R10092, EC 4.2.1.1). Catalysed by carbonic anhydrase: MTO99_08070, MTO99_11735.
- ADP-glucose <=> alpha-Maltose 1-phosphate. ADP-glucose + D-Glucose 1-phosphate <=> ADP + alpha-Maltose 1-phosphate (R11530, EC 2.4.1.342). Catalysed by alpha-maltose-1-phosphate synthase: glgA (MTO99_04885).
- alpha-Maltose 1-phosphate <=> Amylose. alpha-Maltose 1-phosphate + Amylose(n) <=> Orthophosphate + Amylose(n+2) (R09994, EC 2.4.99.16). Catalysed by starch synthase (maltosyl-transferring): MTO99_06140.
- Maltose <=> D-Glucose. Maltose + H2O <=> 2 D-Glucose (R00028, EC 3.2.1.20). Catalysed by alpha-glucosidase: MTO99_16375, MTO99_16825, MTO99_16880, MTO99_16900.
- 4a-Hydroxytetrahydrobiopterin <=> Dihydrobiopterin. 4a-Hydroxytetrahydrobiopterin <=> Dihydrobiopterin + H2O (R04734, EC 4.2.1.96). Catalysed by 4a-hydroxytetrahydrobiopterin dehydratase: MTO99_00390, MTO99_02735, MTO99_07445.
- Tetrahydrobiopterin <=> 7,8-Dihydrobiopterin. Tetrahydrobiopterin + NADP+ <=> 7,8-Dihydrobiopterin + NADPH + H+ (R11765, EC 1.5.1.3). Catalysed by dihydrofolate reductase: MTO99_02845.
- Naringenin <=> Naringenin 7-O-beta-D-glucoside. Naringenin 7-O-beta-D-glucoside + H2O <=> Naringenin + beta-D-Glucose (R13081, EC 3.2.1.21). Catalysed by beta-glucosidase: MTO99_00045, MTO99_00090, MTO99_13970, MTO99_15885; beta-glucosidase: MTO99_06370, MTO99_16185.
- Tyramine <=> 4-Hydroxyphenylacetaldehyde. Tyramine + H2O + Oxygen <=> 4-Hydroxyphenylacetaldehyde + Ammonia + Hydrogen peroxide (R02382, EC 1.4.3.21). Catalysed by primary-amine oxidase: MTO99_00975.
- 1,3-Diaminopropane <=> 3-Aminopropanal. 1,3-Diaminopropane + Oxygen + H2O <=> 3-Aminopropanal + Ammonia + Hydrogen peroxide (R03139, EC 1.4.3.21). Catalysed by primary-amine oxidase: MTO99_00975.
- (S)-4-Hydroxymandelonitrile <=> Dhurrin. Dhurrin + H2O <=> (S)-4-Hydroxymandelonitrile + beta-D-Glucose (R10035, EC 3.2.1.21). Catalysed by beta-glucosidase: MTO99_00045, MTO99_00090, MTO99_13970, MTO99_15885; beta-glucosidase: MTO99_06370, MTO99_16185.
- Sphinganine 1-phosphate <=> Ethanolamine phosphate. Sphinganine 1-phosphate <=> Ethanolamine phosphate + Hexadecanal (R02464, EC 4.1.2.27). Catalysed by sphinganine-1-phosphate aldolase: MTO99_07670.
- Reduced FMN <=> FMN. Reduced FMN + NADP+ <=> FMN + NADPH + H+ (R05706, EC 1.5.1.38). Catalysed by FMN reductase: MTO99_02665, msuE.
- 2-Hydroxyhepta-2,4-dienedioate <=> 2,4-Dihydroxyhept-2-enedioate. 2-Hydroxyhepta-2,4-dienedioate + H2O <=> 2,4-Dihydroxyhept-2-enedioate (R06897, EC 4.2.1.-). Catalysed by 2-oxo-hept-3-ene-1,7-dioate hydratase: hpaH (MTO99_00815).
- 2-Oxohept-3-enedioate <=> 2,4-Dihydroxyhept-2-enedioate. 2-Oxohept-3-enedioate + H2O <=> 2,4-Dihydroxyhept-2-enedioate (R04132, EC 4.2.1.-). Catalysed by 2-oxo-hept-3-ene-1,7-dioate hydratase: hpaH.
- D-Galacturonate <=> D-Galactaro-1,5-lactone. D-Galacturonate + NAD+ <=> D-Galactaro-1,5-lactone + NADH + H+ (R10841, EC 1.1.1.203). Catalysed by uronate dehydrogenase: MTO99_11840.
- Dopamine <=> 3,4-Dihydroxyphenylacetaldehyde. Dopamine + H2O + Oxygen <=> 3,4-Dihydroxyphenylacetaldehyde + Ammonia + Hydrogen peroxide (R04300, EC 1.4.3.21). Catalysed by primary-amine oxidase: MTO99_00975.
- 5-Oxoproline <=> L-Glutamate. ATP + 5-Oxoproline + 2 H2O <=> ADP + Orthophosphate + L-Glutamate (R00251, EC 3.5.2.9). Catalysed by 5-oxoprolinase (ATP-hydrolysing) subunit A: MTO99_10700.
- Propanoate <=> Propanoyl-CoA. ATP + Propanoate + CoA <=> AMP + Diphosphate + Propanoyl-CoA (R00925, EC 6.2.1.1). Catalysed by acetyl-CoA synthetase: acs.
- Propanoate <=> Propanoyl phosphate. ATP + Propanoate <=> ADP + Propanoyl phosphate (R01353, EC 2.7.2.1). Catalysed by acetate kinase: MTO99_00320.
- D-Tagatose 6-phosphate <=> D-Tagatose 1,6-bisphosphate. D-Tagatose 6-phosphate + ATP <=> D-Tagatose 1,6-bisphosphate + ADP (R03236, EC 2.7.1.11). Catalysed by 6-phosphofructokinase 2: MTO99_15990; ATP-dependent phosphofructokinase / diphosphate-dependent phosphofructokinase: MTO99_02430.
- D-Tagatose 1,6-bisphosphate <=> D-Glyceraldehyde 3-phosphate. D-Tagatose 1,6-bisphosphate <=> Glycerone phosphate + D-Glyceraldehyde 3-phosphate (R01069, EC 4.1.2.40). Catalysed by tagatose 1,6-diphosphate aldolase GatY/KbaY: MTO99_05875.
- D-Tagatose 6-phosphate <=> D-Tagatose 1,6-bisphosphate. CTP + D-Tagatose 6-phosphate <=> CDP + D-Tagatose 1,6-bisphosphate (R03237, EC 2.7.1.11). Catalysed by 6-phosphofructokinase 2: MTO99_15990.
- D-Tagatose 6-phosphate <=> D-Tagatose 1,6-bisphosphate. UTP + D-Tagatose 6-phosphate <=> UDP + D-Tagatose 1,6-bisphosphate (R03238, EC 2.7.1.11). Catalysed by 6-phosphofructokinase 2: MTO99_15990.
- D-Tagatose 6-phosphate <=> D-Tagatose 1,6-bisphosphate. ITP + D-Tagatose 6-phosphate <=> IDP + D-Tagatose 1,6-bisphosphate (R03239, EC 2.7.1.11). Catalysed by 6-phosphofructokinase 2: MTO99_15990.
- myo-Inositol 4-phosphate <=> myo-Inositol. myo-Inositol 4-phosphate + H2O <=> myo-Inositol + Orthophosphate (R01186, EC 3.1.3.25). Catalysed by myo-inositol-1(or 4)-monophosphatase: MTO99_16865.
- Glycerone <=> Glycerone phosphate. Phosphoenolpyruvate + Glycerone <=> Pyruvate + Glycerone phosphate (R01012, EC 2.7.1.121). Catalysed by phosphoenolpyruvate---glycerone phosphotransferase subunit DhaK: dhaK (MTO99_04535), dhaK (MTO99_05860); phosphoenolpyruvate---glycerone phosphotransferase subunit DhaL: dhaL (MTO99_04540), dhaL (MTO99_05865); phosphoenolpyruvate---glycerone phosphotransferase subunit DhaM: dhaM (MTO99_04545).
- Agmatine <=> N-Carbamoylputrescine. Agmatine + H2O <=> N-Carbamoylputrescine + Ammonia (R01416, EC 3.5.3.12). Catalysed by agmatine deiminase: MTO99_01110.
- 4-Aminobutyraldehyde <=> 4-Aminobutanoate. 4-Aminobutyraldehyde + NADP+ + H2O <=> 4-Aminobutanoate + NADPH + H+ (R01986, EC 1.2.1.3). Catalysed by aldehyde dehydrogenase (NAD+): MTO99_02390.
- 4-Aminobutyraldehyde <=> 4-Aminobutanoate. 4-Aminobutyraldehyde + NAD+ + H2O <=> 4-Aminobutanoate + NADH + H+ (R02549, EC 1.2.1.3). Catalysed by aldehyde dehydrogenase (NAD+): MTO99_02390.
- N-Methylputrescine <=> 1-Methylpyrrolinium. N-Methylputrescine + Oxygen + H+ <=> 1-Methylpyrrolinium + Hydrogen peroxide + Ammonia (R04027, EC 1.4.3.21). Catalysed by primary-amine oxidase: MTO99_00975.
- Putrescine <=> N-Acetylputrescine. Acetyl-CoA + Putrescine <=> CoA + N-Acetylputrescine (R01154, EC 2.3.1.57). Catalysed by diamine N-acetyltransferase: MTO99_09990.
- 3,4-Dihydroxymandelaldehyde <=> 3,4-Dihydroxyphenylethyleneglycol. 3,4-Dihydroxyphenylethyleneglycol + NAD+ <=> 3,4-Dihydroxymandelaldehyde + NADH + H+ (R04880, EC 1.1.1.1). Catalysed by alcohol dehydrogenase, propanol-preferring: adhP, MTO99_18175.
- L-Glutamate 5-semialdehyde <=> L-Glutamate. L-Glutamate 5-semialdehyde + NAD+ + H2O <=> L-Glutamate + NADH + H+ (R00245, EC 1.2.1.88). Catalysed by RHH-type transcriptional regulator, proline utilization regulon repressor / proline dehydrogenase / delta 1-pyrroline-5-carboxylate dehydrogenase: MTO99_15775.
- D-Galactose <=> D-Tagatose (R13545, EC 5.3.1.4). Catalysed by L-arabinose isomerase: araA.
- Arabinan <=> L-Arabinose. Arabinan + H2O <=> Arabinan + L-Arabinose (R01762, EC 3.2.1.55). Catalysed by alpha-L-arabinofuranosidase: MTO99_00160, MTO99_14665.
- Raffinose <=> Sucrose. Raffinose + H2O <=> D-Galactose + Sucrose (R01103, EC 3.2.1.22). Catalysed by alpha-galactosidase: MTO99_12715, MTO99_17955.
- Melibiose <=> D-Glucose. Melibiose + H2O <=> D-Galactose + D-Glucose (R01101, EC 3.2.1.22). Catalysed by alpha-galactosidase: MTO99_12715, MTO99_17955.

This pathway is Metabolic pathways - Agromyces larvae.
KEGG pathway alav01100
